KBase model GCF_000024285.1: Alternate Carbon Metabolism
Organism: Alicyclobacillus acidocaldarius subsp. acidocaldarius DSM 446
5 reactions and 5 genes.
The model file names no subsystems; reactions are grouped by the subsystem or pathway that their identifiers have in BiGG, VMH, KEGG or MetaCyc, so a group may be only a fragment of its pathway.

reaction | equation | compartment | EC | gene rule | PMID
Lactose galactohydrolase | H2O + LACT <-> D-Glucose + Galactose | cytosol | 3.2.1.108, 3.2.1.23 | AACI_RS14335 | -
D-Mannitol-1-phosphate:NAD+ 5-oxidoreductase | NAD + D-mannitol-1-phosphate <-> NADH + H+ + D-fructose-6-phosphate | cytosol | 1.1.1.17 | AACI_RS01145 | -
Glycolate oxidase | Glycolate + Ubiquinone-8 <-> Glyoxalate + Ubiquinol-8 | cytosol | - | AACI_RS12510 and AACI_RS12515 and AACI_RS12505 | -
Glycolate oxidase | Glycolate + Menaquinone 8 -> Glyoxalate + Menaquinol 8 | cytosol | - | AACI_RS12510 and AACI_RS12515 and AACI_RS12505 | -
Glycolate oxidase | Glycolate + 2-Demethylmenaquinone 8 -> Glyoxalate + 2-Demethylmenaquinol 8 | cytosol | - | AACI_RS12510 and AACI_RS12515 and AACI_RS12505 | -

Genes: AACI_RS14335, AACI_RS01145, AACI_RS12510, AACI_RS12515, AACI_RS12505